Nucleotides and nucleic acids in an organism or community that the file does not name
Subsystem of SRR9220559.asm1 (Gibbons-Lab/2021_microbiome_course_data), a genome-scale metabolic model of an organism or community that the file does not name. It holds 5 reactions and 5 genes.
The model file names no subsystems; reactions are grouped by the subsystem or pathway that their identifiers have in BiGG, VMH, KEGG or MetaCyc, so a group may be only a fragment of its pathway.

reaction | equation | compartment | EC | gene rule | PMID
3NUCLE4: 3  nucleotidase  guanosine 3  phosphate | Guanosine 3 phosphate + H2O ⇌ Guanosine + Phosphate | cytosol | 3.1.3.6 | k141_227_85 | -
ADADir: Deoxycytidine kinase | ATP + Deoxycytidine → ADP + DCMP + H+ | cytosol | 2.7.1.145, 2.7.1.213, 2.7.1.74 | k141_34_62 | -
PRFGS_1: Phosphoribosylformylglycinamidine synthase | ATP + N2-Formyl-N1-(5-phospho-D-ribosyl)glycinamide + L-Glutamine + H2O → ADP + 2-(Formamido)-N1-(5-phospho-D-ribosyl)acetamidine + L-Glutamate + 2 H+ + Phosphate | cytosol | 6.3.5.3 | k141_99_78 | -
PRAIS_1: Phosphoribosylaminoimidazole synthetase | ATP + 2-(Formamido)-N1-(5-phospho-D-ribosyl)acetamidine → ADP + 5-amino-1-(5-phospho-D-ribosyl)imidazole + H+ + Phosphate | cytosol | 6.3.3.1 | k141_99_18 | -
URIC: Uricase | 2 H2O + O2 + Urate → Allantoin + CO2 + Hydrogen peroxide | cytosol | 1.7.3.3 | k141_202_5 | -